Pathway: Metabolic pathways - Sulfitobacter rhodophyticola (part 1 of 2)
KEGG pathway srhd01100
Organism: Sulfitobacter rhodophyticola (Prokaryotes > Bacteria > Alphaproteobacteria > Sulfitobacter)
Genes are placed on KEGG's reference pathway by orthology. The organism may not use every step.
Only part of this genome's gene assignments is listed here.
Class: Pathway map

Isoleucine biosynthesis, threonine => 2-oxobutanoate => isoleucine (module M00570, complete in this genome):
(1) L-Threonine <=> 2-Oxobutanoate. Reaction R00996.
(2) 2-Oxobutanoate <=> (S)-2-Aceto-2-hydroxybutanoate. Pyruvate + 2-Oxobutanoate <=> (S)-2-Aceto-2-hydroxybutanoate + CO2 (R08648, EC 2.2.1.6). Catalysed by acetolactate synthase I/III small subunit: ilvN (AB4X18_03945).
(3) (S)-2-Aceto-2-hydroxybutanoate <=> (R)-3-Hydroxy-3-methyl-2-oxopentanoate (R05069, EC 1.1.1.86). Catalysed by ketol-acid reductoisomerase: ilvC (AB4X18_02065).
(4) (R)-3-Hydroxy-3-methyl-2-oxopentanoate => (R)-2,3-Dihydroxy-3-methylpentanoate. (R)-2,3-Dihydroxy-3-methylpentanoate + NADP+ <=> (R)-3-Hydroxy-3-methyl-2-oxopentanoate + NADPH + H+ (R05068, EC 1.1.1.86). Catalysed by ketol-acid reductoisomerase: ilvC.
(5) (R)-2,3-Dihydroxy-3-methylpentanoate <=> (S)-3-Methyl-2-oxopentanoic acid. Reaction R05070.
(6) (S)-3-Methyl-2-oxopentanoic acid <=> L-Isoleucine. Reaction R02199.

Lipoic acid biosynthesis, plants and bacteria, octanoyl-ACP => dihydrolipoyl-E2/H (module M00881, complete in this genome):
(1) Octanoyl-[acp] <=> [Lipoyl-carrier protein E2]-N6-octanoyl-L-lysine. Reaction R12427.
(2) [Lipoyl-carrier protein E2]-N6-octanoyl-L-lysine <=> Enzyme N6-(dihydrolipoyl)lysine. [Lipoyl-carrier protein E2]-N6-octanoyl-L-lysine + [Fe-S] cluster scaffold protein carrying a [4Fe-4S]2+ cluster + 2 S-Adenosyl-L-methionine + 2 Reduced [2Fe-2S] ferredoxin + 8 H+ <=> Enzyme N6-(dihydrolipoyl)lysine + [Fe-S] cluster scaffold protein + 2 Hydrogen sulfide + 4 Fe2+ + 2 L-Methionine + 2 5'-Deoxyadenosine + 2 Oxidized [2Fe-2S] ferredoxin (R12423, EC 2.8.1.8). Catalysed by lipoyl synthase: lipA (AB4X18_05205).
(3) From the substrate of step 1: Octanoyl-[acp] <=> [Glycine cleavage system H]-N6-octanoyl-L-lysine. Reaction R12428.
(4) [Glycine cleavage system H]-N6-octanoyl-L-lysine <=> Dihydrolipoylprotein. [Glycine cleavage system H]-N6-octanoyl-L-lysine + [Fe-S] cluster scaffold protein carrying a [4Fe-4S]2+ cluster + 2 S-Adenosyl-L-methionine + 2 Reduced [2Fe-2S] ferredoxin + 8 H+ <=> Dihydrolipoylprotein + [Fe-S] cluster scaffold protein + 2 Hydrogen sulfide + 4 Fe2+ + 2 L-Methionine + 2 5'-Deoxyadenosine + 2 Oxidized [2Fe-2S] ferredoxin (R12424, EC 2.8.1.8). Catalysed by lipoyl synthase: lipA.

Proline degradation, proline => glutamate (module M00970, complete in this genome):
(1) L-Proline <=> (S)-1-Pyrroline-5-carboxylate. L-Proline + Quinone <=> (S)-1-Pyrroline-5-carboxylate + Hydroquinone (R01253, EC 1.5.5.2). Catalysed by RHH-type transcriptional regulator, proline utilization regulon repressor / proline dehydrogenase / delta 1-pyrroline-5-carboxylate dehydrogenase: putA (AB4X18_09320).
(2) (S)-1-Pyrroline-5-carboxylate <=> L-Glutamate 5-semialdehyde. L-Glutamate 5-semialdehyde <=> (S)-1-Pyrroline-5-carboxylate + H2O (R03314). Non-enzymatic.
(3) L-Glutamate 5-semialdehyde <=> L-Glutamate. L-Glutamate 5-semialdehyde + NADP+ + H2O <=> L-Glutamate + NADPH + H+ (R13148, EC 1.2.1.88). Catalysed by RHH-type transcriptional regulator, proline utilization regulon repressor / proline dehydrogenase / delta 1-pyrroline-5-carboxylate dehydrogenase: putA.

Citrate cycle, second carbon oxidation, 2-oxoglutarate => oxaloacetate (module M00011, partly present):
(1) 2-Oxoglutarate + Enzyme N6-(lipoyl)lysine => [Dihydrolipoyllysine-residue succinyltransferase] S-succinyldihydrolipoyllysine. Reaction R00621 then R03316 or R01700.
(2) [Dihydrolipoyllysine-residue succinyltransferase] S-succinyldihydrolipoyllysine => Succinyl-CoA + Enzyme N6-(dihydrolipoyl)lysine. Reaction R02570.
(3) Enzyme N6-(dihydrolipoyl)lysine <=> Enzyme N6-(lipoyl)lysine. Enzyme N6-(dihydrolipoyl)lysine + NAD+ <=> Enzyme N6-(lipoyl)lysine + NADH + H+ (R07618, EC 1.8.1.4). Catalysed by dihydrolipoyl dehydrogenase: lpdA (AB4X18_03455), lpdA (AB4X18_10425).
(4) Succinyl-CoA <=> Succinate. ATP + Succinate + CoA <=> ADP + Orthophosphate + Succinyl-CoA (R00405, EC 6.2.1.5). Catalysed by succinyl-CoA synthetase alpha subunit: sucD (AB4X18_10395); succinyl-CoA synthetase beta subunit: sucC (AB4X18_10380).
(5) Succinate <=> Fumarate. Quinone + Succinate <=> Hydroquinone + Fumarate (R02164, EC 1.3.5.1). Catalysed by succinate dehydrogenase flavoprotein subunit: sdhA (AB4X18_10300).
(6) Fumarate <=> (S)-Malate. (S)-Malate <=> Fumarate + H2O (R01082, EC 4.2.1.2). Catalysed by fumarate hydratase, class II: fumC (AB4X18_05690).
(7) (S)-Malate <=> Oxaloacetate. (S)-Malate + NAD+ <=> Oxaloacetate + NADH + H+ (R00342, EC 1.1.1.37). Catalysed by malate dehydrogenase: mdh (AB4X18_10325).

Deoxyribonucleotide biosynthesis, ADP/GDP/CDP/UDP => dATP/dGTP/dCTP/dUTP (module M00053, partly present):
(1) ADP <=> dADP. Reaction R02017.
(2) dADP <=> dATP. ATP + dADP <=> ADP + dATP (R01137, EC 2.7.4.6). Catalysed by nucleoside-diphosphate kinase: ndk (AB4X18_05930).
(3) New starting compound: GDP <=> dGDP. Reaction R02019.
(4) dGDP <=> dGTP. ATP + dGDP <=> ADP + dGTP (R01857, EC 2.7.4.6). Catalysed by nucleoside-diphosphate kinase: ndk.
(5) New starting compound: CDP <=> dCDP. Reaction R02024.
(6) dCDP <=> dCTP. ATP + dCDP <=> ADP + dCTP (R02326, EC 2.7.4.6). Catalysed by nucleoside-diphosphate kinase: ndk.
(7) New starting compound: UDP <=> dUDP. Reaction R02018.
(8) dUDP <=> dUTP. ATP + dUDP <=> ADP + dUTP (R02331, EC 2.7.4.6). Catalysed by nucleoside-diphosphate kinase: ndk.

Pyrimidine deoxyribonucleotide biosynthesis, UDP => dTTP (module M00938, partly present):
(1) UDP <=> dUDP. Reaction R02018.
(2) dUDP <=> dUTP. Reaction R02331 (ndk), as in step 8 of module M00053.
(3) dUTP <=> dUMP. Reaction R02100.
(4) dUMP <=> dTMP. 5,10-Methylenetetrahydrofolate + dUMP + NADPH + H+ <=> Tetrahydrofolate + dTMP + NADP+ (R06613, EC 2.1.1.148). Catalysed by thymidylate synthase (FAD): thyX (AB4X18_02315).
(5) dTMP <=> dTDP. ATP + dTMP <=> ADP + dTDP (R02094, EC 2.7.4.9). Catalysed by dTMP kinase: tmk (AB4X18_02800).
(6) dTDP <=> dTTP. ATP + dTDP <=> ADP + dTTP (R02093, EC 2.7.4.6). Catalysed by nucleoside-diphosphate kinase: ndk.

Guanine ribonucleotide biosynthesis, IMP => GDP,GTP (module M00050, partly present):
(1) IMP <=> Xanthosine 5'-phosphate. Reaction R01130.
(2) Xanthosine 5'-phosphate <=> GMP. ATP + Xanthosine 5'-phosphate + Ammonia <=> AMP + Diphosphate + GMP (R01230, EC 6.3.5.2). Catalysed by GMP synthase (glutamine-hydrolysing): guaA (AB4X18_05235). Alternatively: ATP + Xanthosine 5'-phosphate + L-Glutamine + H2O <=> AMP + Diphosphate + GMP + L-Glutamate (R01231, EC 6.3.5.2). Catalysed by GMP synthase (glutamine-hydrolysing): guaA.
(3) GMP <=> GDP. Reaction R00332.
(4) GDP <=> GTP. ATP + GDP <=> ADP + GTP (R00330, EC 2.7.4.6). Catalysed by nucleoside-diphosphate kinase: ndk.

Pyrimidine ribonucleotide biosynthesis, UMP => UDP/UTP,CDP/CTP (module M00052, partly present):
(1) UMP <=> UDP. ATP + UMP <=> ADP + UDP (R00158, EC 2.7.4.22). Catalysed by uridylate kinase: pyrH (AB4X18_05460).
(2) UDP <=> UTP. ATP + UDP <=> ADP + UTP (R00156, EC 2.7.4.6). Catalysed by nucleoside-diphosphate kinase: ndk.
(3) UTP <=> CTP. Reaction R00571 or R00573.
(4) CTP <=> CDP. ATP + CDP <=> ADP + CTP (R00570, EC 2.7.4.6). Catalysed by nucleoside-diphosphate kinase: ndk.

C1-unit interconversion, prokaryotes (module M00140, partly present):
(1) Tetrahydrofolate <=> 5,10-Methylenetetrahydrofolate. 5,10-Methylenetetrahydrofolate + Glycine + H2O <=> Tetrahydrofolate + L-Serine (R00945, EC 2.1.2.1). Catalysed by glycine hydroxymethyltransferase: glyA (AB4X18_20835).
(2) 5,10-Methylenetetrahydrofolate <=> 5,10-Methenyltetrahydrofolate. 5,10-Methylenetetrahydrofolate + NADP+ <=> 5,10-Methenyltetrahydrofolate + NADPH (R01220, EC 1.5.1.5). Catalysed by methylenetetrahydrofolate dehydrogenase (NADP+) / methenyltetrahydrofolate cyclohydrolase: folD (AB4X18_09845).
(3) 5,10-Methenyltetrahydrofolate <=> 10-Formyltetrahydrofolate. 5,10-Methenyltetrahydrofolate + H2O <=> 10-Formyltetrahydrofolate + H+ (R01655, EC 3.5.4.9). Catalysed by methylenetetrahydrofolate dehydrogenase (NADP+) / methenyltetrahydrofolate cyclohydrolase: folD.
(4) 10-Formyltetrahydrofolate <=> Tetrahydrofolate. Reaction R00943.

Isoleucine biosynthesis, pyruvate => 2-oxobutanoate (module M00535, partly present):
(1) Pyruvate <=> (R)-2-Methylmalate. Reaction R07399.
(2) (R)-2-Methylmalate <=> 2-Methylmaleate. (R)-2-Methylmalate <=> 2-Methylmaleate + H2O (R03896, EC 4.2.1.35). Catalysed by 3-isopropylmalate/(R)-2-methylmalate dehydratase large subunit: leuC (AB4X18_13360); 3-isopropylmalate/(R)-2-methylmalate dehydratase small subunit: leuD (AB4X18_13365).
(3) 2-Methylmaleate <=> D-erythro-3-Methylmalate. 2-Methylmaleate + H2O <=> D-erythro-3-Methylmalate (R03898, EC 4.2.1.35). Catalysed by 3-isopropylmalate/(R)-2-methylmalate dehydratase large subunit: leuC; 3-isopropylmalate/(R)-2-methylmalate dehydratase small subunit: leuD.
(4) D-erythro-3-Methylmalate <=> 2-Oxobutanoate. 2-Oxobutanoate + CO2 + NADH + H+ <=> D-erythro-3-Methylmalate + NAD+ (R00994, EC 1.1.1.85). Catalysed by 3-isopropylmalate dehydrogenase: leuB (AB4X18_13380).

Leucine biosynthesis, 2-oxoisovalerate => 2-oxoisocaproate (module M00432, partly present):
(1) 3-Methyl-2-oxobutanoic acid + Acetyl-CoA <=> alpha-Isopropylmalate. Reaction R01213.
(2) alpha-Isopropylmalate => (2R,3S)-3-Isopropylmalate. alpha-Isopropylmalate <=> 2-Isopropylmaleate + H2O (R03968, EC 4.2.1.33). Catalysed by 3-isopropylmalate/(R)-2-methylmalate dehydratase large subunit: leuC; 3-isopropylmalate/(R)-2-methylmalate dehydratase small subunit: leuD. Then: (2R,3S)-3-Isopropylmalate <=> 2-Isopropylmaleate + H2O (R04001, EC 4.2.1.33). Catalysed by 3-isopropylmalate/(R)-2-methylmalate dehydratase large subunit: leuC; 3-isopropylmalate/(R)-2-methylmalate dehydratase small subunit: leuD.
(3) (2R,3S)-3-Isopropylmalate <=> 4-Methyl-2-oxopentanoate. (2R,3S)-3-Isopropylmalate + NAD+ <=> (2S)-2-Isopropyl-3-oxosuccinate + NADH + H+ (R04426, EC 1.1.1.85). Catalysed by 3-isopropylmalate dehydrogenase: leuB. Then: 4-Methyl-2-oxopentanoate + CO2 <=> (2S)-2-Isopropyl-3-oxosuccinate (R01652). Non-enzymatic.

Ornithine-ammonia cycle (module M00978, partly present):
(1) Ammonia <=> L-Glutamine. Reaction R00253.
(2) L-Glutamine <=> Carbamoyl phosphate. 2 ATP + L-Glutamine + HCO3- + H2O <=> 2 ADP + Orthophosphate + L-Glutamate + Carbamoyl phosphate (R00575, EC 6.3.5.5). Catalysed by carbamoyl-phosphate synthase large subunit: carB (AB4X18_20810); carbamoyl-phosphate synthase small subunit: carA (AB4X18_02115).
(3) Carbamoyl phosphate <=> L-Citrulline. Carbamoyl phosphate + L-Ornithine <=> Orthophosphate + L-Citrulline (R01398, EC 2.1.3.3). Catalysed by ornithine carbamoyltransferase: argF (AB4X18_21550).
(4) L-Citrulline <=> N-(L-Arginino)succinate. Reaction R01954.
(5) N-(L-Arginino)succinate <=> L-Arginine. N-(L-Arginino)succinate <=> Fumarate + L-Arginine (R01086, EC 4.3.2.1). Catalysed by argininosuccinate lyase: argH (AB4X18_10490).
(6) L-Arginine <=> CO2 + Ammonia. Reaction R13308.

Methionine degradation (module M00035, partly present):
(1) L-Methionine <=> S-Adenosyl-L-methionine. Orthophosphate + Diphosphate + S-Adenosyl-L-methionine <=> ATP + L-Methionine + H2O (R00177, EC 2.5.1.6). Catalysed by S-adenosylmethionine synthetase: metK (AB4X18_21350).
(2) S-Adenosyl-L-methionine <=> S-Adenosyl-L-homocysteine. Reaction R04858.
(3) S-Adenosyl-L-homocysteine <=> L-Homocysteine. S-Adenosyl-L-homocysteine + H2O <=> Adenosine + L-Homocysteine (R00192, EC 3.13.2.1). Catalysed by adenosylhomocysteinase: ahcY (AB4X18_15115).
(4) L-Serine + L-Homocysteine <=> L-Cystathionine. Reaction R01290.

Adenine ribonucleotide biosynthesis, IMP => ADP,ATP (module M00049, partly present):
(1) IMP <=> N6-(1,2-Dicarboxyethyl)-AMP. Reaction R01135.
(2) N6-(1,2-Dicarboxyethyl)-AMP <=> AMP. N6-(1,2-Dicarboxyethyl)-AMP <=> Fumarate + AMP (R01083, EC 4.3.2.2). Catalysed by adenylosuccinate lyase: purB (AB4X18_08540).
(3) AMP => ADP. Reaction R00127 or R00333.
(4) ADP <=> ATP. ATP + NDP <=> ADP + Nucleoside triphosphate (R00331, EC 2.7.4.6). Catalysed by nucleoside-diphosphate kinase: ndk.

Further reactions:
  Acetyl-[acyl-carrier protein] + Malonyl-[acyl-carrier protein] <=> Acetoacetyl-[acp]. Acetyl-[acyl-carrier protein] + Malonyl-[acyl-carrier protein] <=> Acetoacetyl-[acp] + CO2 + Acyl-carrier protein (R04355, EC 2.3.1.179, 2.3.1.41). Catalysed by 3-oxoacyl-[acyl-carrier-protein] synthase I: fabB (AB4X18_21200); 3-oxoacyl-[acyl-carrier-protein] synthase II: fabF (AB4X18_03340).
  (3R)-3-Hydroxybutanoyl-[acyl-carrier protein] <=> But-2-enoyl-[acyl-carrier protein]. (3R)-3-Hydroxybutanoyl-[acyl-carrier protein] <=> But-2-enoyl-[acyl-carrier protein] + H2O (R04428, EC 4.2.1.59). Catalysed by 3-hydroxyacyl-[acyl-carrier protein] dehydratase / trans-2-decenoyl-[acyl-carrier protein] isomerase: fabA (AB4X18_21285).
  Butyryl-[acp] + Malonyl-[acyl-carrier protein] <=> 3-Oxohexanoyl-[acp]. Butyryl-[acp] + Malonyl-[acyl-carrier protein] <=> 3-Oxohexanoyl-[acp] + CO2 + Acyl-carrier protein (R04952, EC 2.3.1.179, 2.3.1.41). Catalysed by 3-oxoacyl-[acyl-carrier-protein] synthase I: fabB; 3-oxoacyl-[acyl-carrier-protein] synthase II: fabF.
  (3R)-3-Hydroxyhexanoyl-[acyl-carrier protein] <=> trans-Hex-2-enoyl-[acp]. (3R)-3-Hydroxyhexanoyl-[acyl-carrier protein] <=> trans-Hex-2-enoyl-[acp] + H2O (R04954, EC 4.2.1.59). Catalysed by 3-hydroxyacyl-[acyl-carrier protein] dehydratase / trans-2-decenoyl-[acyl-carrier protein] isomerase: fabA.
  Hexanoyl-[acp] + Malonyl-[acyl-carrier protein] <=> 3-Oxooctanoyl-[acp]. Hexanoyl-[acp] + Malonyl-[acyl-carrier protein] <=> 3-Oxooctanoyl-[acp] + CO2 + Acyl-carrier protein (R04957, EC 2.3.1.179, 2.3.1.41). Catalysed by 3-oxoacyl-[acyl-carrier-protein] synthase I: fabB; 3-oxoacyl-[acyl-carrier-protein] synthase II: fabF.
  (3R)-3-Hydroxyoctanoyl-[acyl-carrier protein] <=> trans-Oct-2-enoyl-[acp]. (3R)-3-Hydroxyoctanoyl-[acyl-carrier protein] <=> trans-Oct-2-enoyl-[acp] + H2O (R04537, EC 4.2.1.59). Catalysed by 3-hydroxyacyl-[acyl-carrier protein] dehydratase / trans-2-decenoyl-[acyl-carrier protein] isomerase: fabA.
  Octanoyl-[acp] + Malonyl-[acyl-carrier protein] <=> 3-Oxodecanoyl-[acp]. Octanoyl-[acp] + Malonyl-[acyl-carrier protein] <=> 3-Oxodecanoyl-[acp] + CO2 + Acyl-carrier protein (R04960, EC 2.3.1.179, 2.3.1.41). Catalysed by 3-oxoacyl-[acyl-carrier-protein] synthase I: fabB; 3-oxoacyl-[acyl-carrier-protein] synthase II: fabF.
  (3R)-3-Hydroxydecanoyl-[acyl-carrier protein] <=> trans-Dec-2-enoyl-[acp]. (3R)-3-Hydroxydecanoyl-[acyl-carrier protein] <=> trans-Dec-2-enoyl-[acp] + H2O (R04535, EC 4.2.1.59). Catalysed by 3-hydroxyacyl-[acyl-carrier protein] dehydratase / trans-2-decenoyl-[acyl-carrier protein] isomerase: fabA.
  Decanoyl-[acp] + Malonyl-[acyl-carrier protein] <=> 3-Oxododecanoyl-[acp]. Decanoyl-[acp] + Malonyl-[acyl-carrier protein] <=> 3-Oxododecanoyl-[acp] + CO2 + Acyl-carrier protein (R04963, EC 2.3.1.179, 2.3.1.41). Catalysed by 3-oxoacyl-[acyl-carrier-protein] synthase I: fabB; 3-oxoacyl-[acyl-carrier-protein] synthase II: fabF.
  (3R)-3-Hydroxydodecanoyl-[acyl-carrier protein] <=> trans-Dodec-2-enoyl-[acp]. (3R)-3-Hydroxydodecanoyl-[acyl-carrier protein] <=> trans-Dodec-2-enoyl-[acp] + H2O (R04965, EC 4.2.1.59). Catalysed by 3-hydroxyacyl-[acyl-carrier protein] dehydratase / trans-2-decenoyl-[acyl-carrier protein] isomerase: fabA.
  Dodecanoyl-[acyl-carrier protein] + Malonyl-[acyl-carrier protein] <=> 3-Oxotetradecanoyl-[acp]. Dodecanoyl-[acyl-carrier protein] + Malonyl-[acyl-carrier protein] <=> 3-Oxotetradecanoyl-[acp] + CO2 + Acyl-carrier protein (R04726, EC 2.3.1.179, 2.3.1.41). Catalysed by 3-oxoacyl-[acyl-carrier-protein] synthase I: fabB; 3-oxoacyl-[acyl-carrier-protein] synthase II: fabF.
  (3R)-3-Hydroxytetradecanoyl-[acyl-carrier protein] <=> trans-Tetradec-2-enoyl-[acp]. (3R)-3-Hydroxytetradecanoyl-[acyl-carrier protein] <=> trans-Tetradec-2-enoyl-[acp] + H2O (R04568, EC 4.2.1.59). Catalysed by 3-hydroxyacyl-[acyl-carrier protein] dehydratase / trans-2-decenoyl-[acyl-carrier protein] isomerase: fabA.
  Tetradecanoyl-[acp] + Malonyl-[acyl-carrier protein] <=> 3-Oxohexadecanoyl-[acp]. Tetradecanoyl-[acp] + Malonyl-[acyl-carrier protein] <=> 3-Oxohexadecanoyl-[acp] + CO2 + Acyl-carrier protein (R04968, EC 2.3.1.179, 2.3.1.41). Catalysed by 3-oxoacyl-[acyl-carrier-protein] synthase I: fabB; 3-oxoacyl-[acyl-carrier-protein] synthase II: fabF.
  (3R)-3-Hydroxypalmitoyl-[acyl-carrier protein] <=> trans-Hexadec-2-enoyl-[acp]. (3R)-3-Hydroxypalmitoyl-[acyl-carrier protein] <=> trans-Hexadec-2-enoyl-[acp] + H2O (R04544, EC 4.2.1.59). Catalysed by 3-hydroxyacyl-[acyl-carrier protein] dehydratase / trans-2-decenoyl-[acyl-carrier protein] isomerase: fabA.
  Acetyl-CoA <=> Malonyl-CoA. ATP + Acetyl-CoA + HCO3- <=> ADP + Orthophosphate + Malonyl-CoA (R00742, EC 6.4.1.2). Catalysed by acetyl-CoA carboxylase, biotin carboxylase subunit: accC (AB4X18_03180); acetyl-CoA carboxylase carboxyl transferase subunit beta: accD (AB4X18_16955).
  Propenoyl-CoA <=> Propanoyl-CoA. Propanoyl-CoA + NADP+ <=> Propenoyl-CoA + NADPH + H+ (R00919, EC 1.3.1.-). Catalysed by acrylyl-CoA reductase (NADPH): acuI (AB4X18_05635).
  (R)-Methylmalonyl-CoA <=> Succinyl-CoA (R00833, EC 5.4.99.2). Catalysed by methylmalonyl-CoA mutase: scpA (AB4X18_07565).
  L-erythro-3-Methylmalyl-CoA <=> 2-Methylfumaryl-CoA. L-erythro-3-Methylmalyl-CoA <=> 2-Methylfumaryl-CoA + H2O (R05076, EC 4.2.1.148). Catalysed by 2-methylfumaryl-CoA hydratase: AB4X18_10360.
  2-Oxoglutarate <=> L-Glutamate. L-Glutamate + NADP+ + H2O <=> 2-Oxoglutarate + Ammonia + NADPH + H+ (R00248, EC 1.4.1.13). Catalysed by glutamate synthase (NADPH) large chain: gltB (AB4X18_14460).
  3-Phospho-D-glyceroyl phosphate <=> D-Glyceraldehyde 3-phosphate. D-Glyceraldehyde 3-phosphate + Orthophosphate + NAD+ <=> 3-Phospho-D-glyceroyl phosphate + NADH + H+ (R01061, EC 1.2.1.12). Catalysed by glyceraldehyde 3-phosphate dehydrogenase (phosphorylating): gap (AB4X18_03535).
  D-Fructose 1,6-bisphosphate <=> D-Fructose 6-phosphate. D-Fructose 1,6-bisphosphate + H2O <=> D-Fructose 6-phosphate + Orthophosphate (R00762, EC 3.1.3.11). Catalysed by fructose-1,6-bisphosphatase II / sedoheptulose-1,7-bisphosphatase: glpX (AB4X18_02755).
  Sedoheptulose 1,7-bisphosphate <=> Sedoheptulose 7-phosphate. Sedoheptulose 1,7-bisphosphate + H2O <=> Sedoheptulose 7-phosphate + Orthophosphate (R01845, EC 3.1.3.11, 3.1.3.37). Catalysed by fructose-1,6-bisphosphatase II / sedoheptulose-1,7-bisphosphatase: glpX.
  D-Ribose 5-phosphate <=> D-Ribulose 5-phosphate (R01056, EC 5.3.1.6). Catalysed by ribose 5-phosphate isomerase A: rpiA (AB4X18_01870).
  Cobalt-sirohydrochlorin <=> Cobalt-factor III. Cobalt-sirohydrochlorin + S-Adenosyl-L-methionine <=> Cobalt-factor III + S-Adenosyl-L-homocysteine (R05808, EC 2.1.1.151). Catalysed by precorrin-2/cobalt-factor-2 C20-methyltransferase: cobI (AB4X18_16160).
  Cobalt-precorrin 4 <=> Cobalt-precorrin 5A. Cobalt-precorrin 4 + S-Adenosyl-L-methionine <=> Cobalt-precorrin 5A + S-Adenosyl-L-homocysteine (R05810, EC 2.1.1.271). Catalysed by precorrin-4/cobalt-precorrin-4 C11-methyltransferase: cobM (AB4X18_16185).
  Cobalt-precorrin 8 <=> Cobyrinate (R05814, EC 5.4.99.60). Catalysed by precorrin-8X/cobalt-precorrin-8 methylmutase: AB4X18_16155.
  5-Phospho-alpha-D-ribose 1-diphosphate + L-Glutamine <=> 5-Phosphoribosylamine. 5-Phosphoribosylamine + Diphosphate + L-Glutamate <=> L-Glutamine + 5-Phospho-alpha-D-ribose 1-diphosphate + H2O (R01072, EC 2.4.2.14). Catalysed by amidophosphoribosyltransferase: purF (AB4X18_06715).
  5'-Phosphoribosyl-N-formylglycinamide <=> 2-(Formamido)-N1-(5'-phosphoribosyl)acetamidine. ATP + 5'-Phosphoribosyl-N-formylglycinamide + L-Glutamine + H2O <=> ADP + Orthophosphate + 2-(Formamido)-N1-(5'-phosphoribosyl)acetamidine + L-Glutamate (R04463, EC 6.3.5.3). Catalysed by phosphoribosylformylglycinamidine synthase subunit PurS: purS (AB4X18_05755); phosphoribosylformylglycinamidine synthase subunit PurQ / glutaminase: purQ (AB4X18_05750); phosphoribosylformylglycinamidine synthase subunit PurL: purL (AB4X18_06620).
  2-(Formamido)-N1-(5'-phosphoribosyl)acetamidine <=> Aminoimidazole ribotide. ATP + 2-(Formamido)-N1-(5'-phosphoribosyl)acetamidine <=> ADP + Orthophosphate + Aminoimidazole ribotide (R04208, EC 6.3.3.1). Catalysed by phosphoribosylformylglycinamidine cyclo-ligase: purM (AB4X18_05815).
  1-(5'-Phosphoribosyl)-5-amino-4-(N-succinocarboxamide)-imidazole <=> 1-(5'-Phosphoribosyl)-5-amino-4-imidazolecarboxamide. 1-(5'-Phosphoribosyl)-5-amino-4-(N-succinocarboxamide)-imidazole <=> Fumarate + 1-(5'-Phosphoribosyl)-5-amino-4-imidazolecarboxamide (R04559, EC 4.3.2.2). Catalysed by adenylosuccinate lyase: purB.
  Pyruvate <=> (S)-2-Acetolactate. (S)-2-Acetolactate + CO2 <=> 2 Pyruvate (R00226, EC 2.2.1.6). Catalysed by acetolactate synthase I/III small subunit: ilvN.
  (S)-2-Acetolactate <=> 3-Hydroxy-3-methyl-2-oxobutanoic acid (R05071, EC 1.1.1.86). Catalysed by ketol-acid reductoisomerase: ilvC.
  3-Hydroxy-3-methyl-2-oxobutanoic acid => (R)-2,3-Dihydroxy-3-methylbutanoate. (R)-2,3-Dihydroxy-3-methylbutanoate + NADP+ <=> 3-Hydroxy-3-methyl-2-oxobutanoic acid + NADPH + H+ (R04440, EC 1.1.1.86). Catalysed by ketol-acid reductoisomerase: ilvC.
  (S)-2-Acetolactate => (R)-2,3-Dihydroxy-3-methylbutanoate. (R)-2,3-Dihydroxy-3-methylbutanoate + NADP+ <=> (S)-2-Acetolactate + NADPH + H+ (R04439, EC 1.1.1.86). Catalysed by ketol-acid reductoisomerase: ilvC.
  2-Phospho-D-glycerate <=> Phosphoenolpyruvate. 2-Phospho-D-glycerate <=> Phosphoenolpyruvate + H2O (R00658, EC 4.2.1.11). Catalysed by enolase 1/2/3: eno (AB4X18_06130).
  Phosphoenolpyruvate <=> Pyruvate. ATP + Pyruvate <=> ADP + Phosphoenolpyruvate (R00200, EC 2.7.1.40). Catalysed by pyruvate kinase: pyk (AB4X18_16805).
  Precorrin 2 <=> Precorrin 3A. S-Adenosyl-L-methionine + Precorrin 2 <=> S-Adenosyl-L-homocysteine + Precorrin 3A + H+ (R03948, EC 2.1.1.130). Catalysed by precorrin-2/cobalt-factor-2 C20-methyltransferase: cobI.
  Precorrin 4 <=> Precorrin 5. S-Adenosyl-L-methionine + Precorrin 4 <=> S-Adenosyl-L-homocysteine + Precorrin 5 (R05181, EC 2.1.1.133). Catalysed by precorrin-4/cobalt-precorrin-4 C11-methyltransferase: cobM.
  Precorrin 8X <=> Hydrogenobyrinate (R05177, EC 5.4.99.61). Catalysed by precorrin-8X/cobalt-precorrin-8 methylmutase: AB4X18_16155.
  Hydrogenobyrinate a,c diamide <=> Cob(II)yrinate a,c diamide. Hydrogenobyrinate a,c diamide + Cobalt ion + ATP + H2O <=> Cob(II)yrinate a,c diamide + Orthophosphate + ADP + H+ (R05227, EC 6.6.1.2). Catalysed by cobaltochelatase CobT: cobT (AB4X18_07340).
  N-(5'-Phospho-D-1'-ribulosylformimino)-5-amino-1-(5''-phospho-D-ribosyl)-4-imidazolecarboxamide <=> D-erythro-1-(Imidazol-4-yl)glycerol 3-phosphate. N-(5'-Phospho-D-1'-ribulosylformimino)-5-amino-1-(5''-phospho-D-ribosyl)-4-imidazolecarboxamide + L-Glutamine <=> D-erythro-1-(Imidazol-4-yl)glycerol 3-phosphate + 1-(5'-Phosphoribosyl)-5-amino-4-imidazolecarboxamide + L-Glutamate (R04558, EC 4.3.2.10). Catalysed by imidazole glycerol-phosphate synthase subunit HisF: hisF (AB4X18_01735).
  L-Histidinol <=> L-Histidinal. L-Histidinol + NAD+ <=> L-Histidinal + NADH + H+ (R03012, EC 1.1.1.23). Catalysed by histidinol dehydrogenase: hisD (AB4X18_18370).
  L-Histidinal <=> L-Histidine. L-Histidinal + H2O + NAD+ <=> L-Histidine + NADH + H+ (R01163, EC 1.1.1.23). Catalysed by histidinol dehydrogenase: hisD.
  L-Glutamate <=> L-Glutamyl-tRNA(Glu). tRNA(Glu) + L-Glutamate + ATP <=> L-Glutamyl-tRNA(Glu) + Diphosphate + AMP (R05578, EC 6.1.1.17). Catalysed by glutamyl-tRNA synthetase: gltX (AB4X18_06540), gltX (AB4X18_11700).
  Glycine <=> Ammonia. Glycine + Tetrahydrofolate + NAD+ <=> 5,10-Methylenetetrahydrofolate + Ammonia + CO2 + NADH + H+ (R01221, EC 1.4.1.27). Catalysed by dihydrolipoyl dehydrogenase: lpdA.
  Malonyl-[acp] methyl ester <=> 3-Ketoglutaryl-[acp] methyl ester. Malonyl-[acp] methyl ester + Malonyl-[acyl-carrier protein] <=> 3-Ketoglutaryl-[acp] methyl ester + CO2 + Acyl-carrier protein (R10115, EC 2.3.1.179, 2.3.1.41). Catalysed by 3-oxoacyl-[acyl-carrier-protein] synthase I: fabB; 3-oxoacyl-[acyl-carrier-protein] synthase II: fabF.
  Glutaryl-[acp] methyl ester <=> 3-Ketopimeloyl-[acp] methyl ester. Glutaryl-[acp] methyl ester + Malonyl-[acyl-carrier protein] <=> 3-Ketopimeloyl-[acp] methyl ester + CO2 + Acyl-carrier protein (R10119, EC 2.3.1.179, 2.3.1.41). Catalysed by 3-oxoacyl-[acyl-carrier-protein] synthase I: fabB; 3-oxoacyl-[acyl-carrier-protein] synthase II: fabF.
